Aminosugar metabolism in Streptococcus pneumoniae SPN034183
Subsystem of AGORA2 Streptococcus pneumoniae SPN034183, a genome-scale metabolic model of Streptococcus pneumoniae SPN034183, version 2.01. It holds 13 reactions and 15 genes.

1. N-Acetylneuraminate lyase (ACNML), EC 4.1.3.3
   N-acetylneuraminate => N-acetyl-D-mannosamine + Pyruvate  (cytosol)
   Genes: SPN034183_RS08005

2. N-Acetyl-D-Mannosamine Kinase (AMANK), EC 2.7.1.60
   N-acetyl-D-mannosamine + ATP => N-acetyl-D-mannosamine 6-phosphate(2-) + ADP + H+  (cytosol)
   Genes: SPN034183_RS10490 or SPN034183_RS08000

3. N-acetylmannosamine 6-phosphate epimerase (AMANAPEr), EC 5.1.3.9
   N-acetyl-D-mannosamine 6-phosphate(2-) <=> N-acetyl-D-glucosamine 6-phosphate(2-)  (cytosol)
   Genes: SPN034183_RS08045

4. N-Acetylglucosamine-6-Phosphate Deacetylase (AGDC), EC 3.5.1.25
   N-acetyl-D-glucosamine 6-phosphate(2-) + H2O => Acetate + D-Glucosamine 6-phosphate  (cytosol)
   Genes: SPN034183_RS09995

5. Glucosamine-6-Phosphate Deaminase (G6PDA), EC 3.5.99.6
   D-Glucosamine 6-phosphate + H2O => D-Fructose 6-phosphate + Ammonium  (cytosol)
   Genes: SPN034183_RS06710

6. Glutamine-Fructose-6-Phosphate Transaminase (GF6PTA), EC 2.6.1.16
   D-Fructose 6-phosphate + L-glutamine => D-Glucosamine 6-phosphate + L-glutamate  (cytosol)
   Genes: 869304.3.338.peg

7. Hexosaminidase (AHEXASE3), EC 3.2.1.52
   N,N-diacetylchitobiose + H2O <=> 2 N-acetyl-D-glucosamine  (cytosol)
   Genes: SPN034183_RS00550

8. CMP Sialic Acid Synthase (CMPSAS), EC 2.7.7.43
   N-acetylneuraminate + CTP => CMP-N-acetyl-beta-neuraminate(2-) + Diphosphate  (cytosol)
   Genes: SPN034183_RS06885

9. UDP-N-Acetylglucosamine Diphosphorylase (UAGDP), EC 2.7.7.23
   N-Acetyl-D-glucosamine 1-phosphate + H+ + UTP => Diphosphate + UDP-N-acetyl-alpha-D-glucosamine(2-)  (cytosol)
   Genes: 869304.3.1042_5_4.peg

10. UDP-N-acetylglucosamine 2-epimerase (UAG2E), EC 5.1.3.14
   UDP-N-acetyl-alpha-D-glucosamine(2-) <=> UDP-N-acetyl-D-mannosamine  (cytosol)

11. beta-1,4-N-acetylmannosaminyltransferase (UACMAMAT), EC 2.4.1.187
   UDP-N-acetyl-D-mannosamine + Undecaprenyl diphospho N-acetyl-glucosamine <=> N-Acetyl-beta-D-mannosaminyl-1,4-N-acetyl-D- glucosaminyldiphosphoundecaprenol + H+ + UDP  (cytosol)

12. UDP-N-Acetylglucosamine 4-Epimerase (UAG4E), EC 5.1.3.7
   UDP-N-acetyl-alpha-D-glucosamine(2-) <=> UDP-N-acetyl-D-galactosamine(2-)  (cytosol)
   Genes: SPN034183_RS08905 or SPN034183_RS11925 or SPN034183_RS07635

13. UDP-N-acetylglucosamine 1-carboxyvinyltransferase (EC 2.5.1.7) (UAGCVT_r)
   Phosphoenolpyruvate + UDP-N-acetyl-alpha-D-glucosamine(2-) <=> phosphate + UDP-N-acetyl-3-O-(1-carboxyvinyl)-D-glucosamine  (cytosol)
   Genes: SPN034183_RS05355 or SPN034183_RS09480

Genes: SPN034183_RS08005, SPN034183_RS09995, SPN034183_RS00550, SPN034183_RS08045, SPN034183_RS10490, SPN034183_RS08000, SPN034183_RS06885, SPN034183_RS06710, 869304.3.338.peg, SPN034183_RS08905, SPN034183_RS11925, SPN034183_RS07635, SPN034183_RS05355, SPN034183_RS09480, 869304.3.1042_5_4.peg